A KEGG organism pathway
Organism: Microbacterium sp. No. 7 (Prokaryotes > Bacteria > Actinomycetota > Microbacterium) (part 3 of 3)
The steps and any description are KEGG's general ones. This genome's genes are matched to them by orthology.

[Further reactions]
  sn-Glycerol 3-phosphate <=> Glycerone phosphate. sn-Glycerol 3-phosphate + NADP+ <=> Glycerone phosphate + NADPH + H+ (R00844, EC 1.1.1.94). Catalysed by glycerol-3-phosphate dehydrogenase (NAD(P)+): AOA12_09390.
  sn-Glycerol 3-phosphate <=> Glycerone phosphate. sn-Glycerol 3-phosphate + FAD <=> Glycerone phosphate + FADH2 (R00848, EC 1.1.5.3). Catalysed by glycerol-3-phosphate dehydrogenase: AOA12_05145, AOA12_19675.
  D-Ribulose 5-phosphate <=> D-Xylulose 5-phosphate (R01529, EC 5.1.3.1). Catalysed by ribulose-phosphate 3-epimerase: AOA12_09820.
  2-Polyprenyl-6-methoxy-1,4-benzoquinone <=> 2-Polyprenyl-3-methyl-6-methoxy-1,4-benzoquinone. 2-Polyprenyl-6-methoxy-1,4-benzoquinone + S-Adenosyl-L-methionine <=> 2-Polyprenyl-3-methyl-6-methoxy-1,4-benzoquinone + S-Adenosyl-L-homocysteine (R08774). Catalysed by demethylmenaquinone methyltransferase / 2-methoxy-6-polyprenyl-1,4-benzoquinol methylase: AOA12_16800.
  D-Fructose 6-phosphate <=> D-Fructose 1,6-bisphosphate. ATP + D-Fructose 6-phosphate <=> ADP + D-Fructose 1,6-bisphosphate (R00756, EC 2.7.1.11). Catalysed by 6-phosphofructokinase 2: AOA12_14860; ATP-dependent phosphofructokinase / diphosphate-dependent phosphofructokinase: AOA12_14805.
  D-Fructose 1,6-bisphosphate <=> Glycerone phosphate + D-Glyceraldehyde 3-phosphate (R01068, EC 4.1.2.13). Catalysed by fructose-bisphosphate aldolase, class II: AOA12_08105.
  D-Glyceraldehyde 3-phosphate <=> Glycerone phosphate (R01015, EC 5.3.1.1). Catalysed by triosephosphate isomerase (TIM): AOA12_12900.
  D-Glyceraldehyde 3-phosphate <=> 3-Phospho-D-glyceroyl phosphate. D-Glyceraldehyde 3-phosphate + Orthophosphate + NAD+ <=> 3-Phospho-D-glyceroyl phosphate + NADH + H+ (R01061, EC 1.2.1.12). Catalysed by glyceraldehyde 3-phosphate dehydrogenase (phosphorylating): AOA12_12910.
  D-Glyceraldehyde 3-phosphate + D-Fructose 6-phosphate <=> D-Erythrose 4-phosphate + D-Xylulose 5-phosphate. D-Fructose 6-phosphate + D-Glyceraldehyde 3-phosphate <=> D-Erythrose 4-phosphate + D-Xylulose 5-phosphate (R01067, EC 2.2.1.1). Catalysed by transketolase: AOA12_12865.
  D-Glyceraldehyde 3-phosphate + Sedoheptulose 7-phosphate <=> D-Xylulose 5-phosphate + D-Ribose 5-phosphate. Sedoheptulose 7-phosphate + D-Glyceraldehyde 3-phosphate <=> D-Ribose 5-phosphate + D-Xylulose 5-phosphate (R01641, EC 2.2.1.1). Catalysed by transketolase: AOA12_12865.
  D-Ribose 5-phosphate <=> 5-Phospho-alpha-D-ribose 1-diphosphate. ATP + D-Ribose 5-phosphate <=> AMP + 5-Phospho-alpha-D-ribose 1-diphosphate (R01049, EC 2.7.6.1). Catalysed by ribose-phosphate pyrophosphokinase: AOA12_07795.
  D-Ribose 5-phosphate <=> D-Ribulose 5-phosphate (R01056, EC 5.3.1.6). Catalysed by ribose 5-phosphate isomerase B: AOA12_10165.
  D-Glyceraldehyde 3-phosphate + Sedoheptulose 7-phosphate <=> D-Erythrose 4-phosphate + D-Fructose 6-phosphate. Sedoheptulose 7-phosphate + D-Glyceraldehyde 3-phosphate <=> D-Erythrose 4-phosphate + D-Fructose 6-phosphate (R08575, EC 2.2.1.2). Catalysed by transaldolase: AOA12_12870, AOA12_16065.
  D-Fructose 6-phosphate <=> D-Fructose 1,6-bisphosphate. D-Fructose 1,6-bisphosphate + H2O <=> D-Fructose 6-phosphate + Orthophosphate (R00762, EC 3.1.3.11). Catalysed by fructose-1,6-bisphosphatase II: glpX (AOA12_08130).
  D-Fructose 6-phosphate <=> D-Fructose 1,6-bisphosphate. Diphosphate + D-Fructose 6-phosphate <=> Orthophosphate + D-Fructose 1,6-bisphosphate (R00764, EC 2.7.1.90). Catalysed by ATP-dependent phosphofructokinase / diphosphate-dependent phosphofructokinase: AOA12_14805.
  2-Oxoadipate <=> Glutaryl-CoA. 2-Oxoadipate + CoA + NAD+ <=> Glutaryl-CoA + CO2 + NADH + H+ (R01933, EC 1.2.1.-). Catalysed by dihydrolipoyl dehydrogenase: AOA12_11250, AOA12_13345.
  Indole <=> L-Tryptophan. L-Serine + Indole <=> L-Tryptophan + H2O (R00674, EC 4.2.1.20). Catalysed by tryptophan synthase alpha chain: AOA12_09865; tryptophan synthase beta chain: AOA12_09860.
  L-Arginine <=> Urea + L-Ornithine. L-Arginine + H2O <=> L-Ornithine + Urea (R00551, EC 3.5.3.1). Catalysed by arginase: AOA12_15490.
  Agmatine <=> N-Carbamoylputrescine. Agmatine + H2O <=> N-Carbamoylputrescine + Ammonia (R01416, EC 3.5.3.12). Catalysed by agmatine deiminase: AOA12_09310.
  Propanoyl-CoA <=> (S)-Methylmalonyl-CoA. ATP + Propanoyl-CoA + HCO3- <=> ADP + Orthophosphate + (S)-Methylmalonyl-CoA (R01859, EC 6.4.1.3). Catalysed by acetyl-CoA/propionyl-CoA/long-chain acyl-CoA carboxylase, biotin carboxylase, biotin carboxyl carrier protein: AOA12_05355, AOA12_13010; propionyl-CoA/long-chain acyl-CoA carboxylase carboxyl transferase subunit: AOA12_05390.
  Prephenate <=> 3-(4-Hydroxyphenyl)pyruvate. Prephenate + NAD+ <=> 3-(4-Hydroxyphenyl)pyruvate + CO2 + NADH + H+ (R01728, EC 1.3.1.12). Catalysed by prephenate dehydrogenase: AOA12_14045.
  Isocitrate <=> Oxalosuccinate. Isocitrate + NADP+ <=> Oxalosuccinate + NADPH + H+ (R01899, EC 1.1.1.42). Catalysed by isocitrate dehydrogenase: AOA12_04410.
  Oxalosuccinate <=> 2-Oxoglutarate. Oxalosuccinate <=> 2-Oxoglutarate + CO2 (R00268, EC 1.1.1.42). Catalysed by isocitrate dehydrogenase: AOA12_04410.
  (S)-Malate <=> Oxaloacetate. (S)-Malate + Quinone <=> Oxaloacetate + Hydroquinone (R00361, EC 1.1.5.4). Catalysed by malate dehydrogenase (quinone): AOA12_05895.
  (S)-Malate <=> Fumarate. (S)-Malate <=> Fumarate + H2O (R01082, EC 4.2.1.2). Catalysed by fumarate hydratase, class II: aspA (AOA12_08070).
  D-Glucose 1-phosphate <=> alpha-D-Glucose 6-phosphate (R00959, EC 5.4.2.2). Catalysed by phosphoglucomutase: AOA12_02975.
  alpha-D-Glucose 6-phosphate <=> beta-D-Glucose 6-phosphate (R02739, EC 5.3.1.9). Catalysed by glucose-6-phosphate isomerase: AOA12_17450.
  beta-D-Glucose 6-phosphate <=> D-Glucono-1,5-lactone 6-phosphate. beta-D-Glucose 6-phosphate + NADP+ <=> D-Glucono-1,5-lactone 6-phosphate + NADPH + H+ (R02736, EC 1.1.1.363, 1.1.1.49). Catalysed by glucose-6-phosphate 1-dehydrogenase: AOA12_12875.
  D-Glucono-1,5-lactone 6-phosphate <=> 6-Phospho-D-gluconate. D-Glucono-1,5-lactone 6-phosphate + H2O <=> 6-Phospho-D-gluconate (R02035, EC 3.1.1.31). Catalysed by 6-phosphogluconolactonase: AOA12_12885.
  6-Phospho-D-gluconate <=> D-Ribulose 5-phosphate. 6-Phospho-D-gluconate + NADP+ <=> D-Ribulose 5-phosphate + CO2 + NADPH + H+ (R01528, EC 1.1.1.44). Catalysed by 6-phosphogluconate dehydrogenase: AOA12_07830.
  6-Phospho-D-gluconate <=> D-Ribulose 5-phosphate. 6-Phospho-D-gluconate + NAD+ <=> D-Ribulose 5-phosphate + CO2 + NADH + H+ (R10221, EC 1.1.1.343). Catalysed by 6-phosphogluconate dehydrogenase: AOA12_07830.
  beta-D-Glucose 6-phosphate <=> D-Glucono-1,5-lactone 6-phosphate. beta-D-Glucose 6-phosphate + NAD+ <=> D-Glucono-1,5-lactone 6-phosphate + NADH + H+ (R10907, EC 1.1.1.363). Catalysed by glucose-6-phosphate 1-dehydrogenase: AOA12_12875.
  alpha-D-Glucose 6-phosphate <=> beta-D-Fructose 6-phosphate (R02740, EC 5.3.1.9). Catalysed by glucose-6-phosphate isomerase: AOA12_17450.
  alpha-D-Glucose 6-phosphate <=> D-Fructose 6-phosphate (R13199, EC 5.3.1.9). Catalysed by glucose-6-phosphate isomerase: AOA12_17450.
  D-Glucose 1-phosphate <=> D-Glucose 6-phosphate (R08639, EC 5.4.2.2). Catalysed by phosphoglucomutase: AOA12_02975.
  D-Glucose 6-phosphate <=> D-Glucose. ATP + D-Glucose <=> ADP + D-Glucose 6-phosphate (R00299, EC 2.7.1.2). Catalysed by glucokinase: AOA12_18735; glucokinase: AOA12_04440.
  D-Gluconic acid <=> 6-Phospho-D-gluconate. ATP + D-Gluconic acid <=> ADP + 6-Phospho-D-gluconate (R01737, EC 2.7.1.12). Catalysed by gluconokinase: AOA12_07840.
  D-Glucose 6-phosphate <=> D-Fructose 6-phosphate (R00771, EC 5.3.1.9). Catalysed by glucose-6-phosphate isomerase: AOA12_17450.
  1D-myo-Inositol 3-phosphate <=> myo-Inositol. 1D-myo-Inositol 3-phosphate + H2O <=> myo-Inositol + Orthophosphate (R01187, EC 3.1.3.25). Catalysed by myo-inositol-1(or 4)-monophosphatase: AOA12_16755.
  myo-Inositol <=> 2,4,6/3,5-Pentahydroxycyclohexanone. myo-Inositol + NAD+ <=> 2,4,6/3,5-Pentahydroxycyclohexanone + NADH + H+ (R01183, EC 1.1.1.18). Catalysed by myo-inositol 2-dehydrogenase / D-chiro-inositol 1-dehydrogenase: AOA12_18390.
  Starch <=> D-Glucose 1-phosphate. Starch + Orthophosphate <=> Amylose + D-Glucose 1-phosphate (R02111, EC 2.4.1.1). Catalysed by glycogen phosphorylase: AOA12_13365; 4-alpha-glucanotransferase: AOA12_21365.
  L-Homoserine <=> O-Succinyl-L-homoserine. Succinyl-CoA + L-Homoserine <=> CoA + O-Succinyl-L-homoserine (R01777, EC 2.3.1.46). Catalysed by homoserine O-acetyltransferase/O-succinyltransferase: AOA12_15560.
  O-Succinyl-L-homoserine <=> Succinate + L-Cystathionine. O-Succinyl-L-homoserine + L-Cysteine <=> L-Cystathionine + Succinate (R03260, EC 2.5.1.48). Catalysed by cystathionine gamma-synthase: AOA12_01425.
  Succinate <=> Succinyl-CoA. ATP + Succinate + CoA <=> ADP + Orthophosphate + Succinyl-CoA (R00405, EC 6.2.1.5). Catalysed by succinyl-CoA synthetase alpha subunit: AOA12_04325; succinyl-CoA synthetase beta subunit: AOA12_04320.
  Succinate <=> Fumarate. Quinone + Succinate <=> Hydroquinone + Fumarate (R02164, EC 1.3.5.1). Catalysed by succinate dehydrogenase flavoprotein subunit: AOA12_05200, AOA12_07710; succinate dehydrogenase iron-sulfur subunit: AOA12_05195; succinate dehydrogenase cytochrome b subunit: AOA12_05210; succinate dehydrogenase membrane anchor subunit: AOA12_05205.
  L-Threonine <=> Glycine. L-Threonine <=> Glycine + Acetaldehyde (R00751, EC 4.1.2.48). Catalysed by threonine aldolase: AOA12_10660.
  L-Threonine <=> 2-Oxobutanoate. L-Threonine <=> 2-Oxobutanoate + Ammonia (R00996, EC 4.3.1.19). Catalysed by threonine dehydratase: AOA12_08015.
  beta-Citronellol <=> (R)-(+)-Citronellal. beta-Citronellol + NAD+ <=> (R)-(+)-Citronellal + NADH + H+ (R10125, EC 1.1.1.-). Catalysed by citronellol/citronellal dehydrogenase: AOA12_17965.
  Penicillin <=> 6-Aminopenicillanate. Penicillin + H2O <=> Carboxylate + 6-Aminopenicillanate (R02170, EC 3.5.1.11). Catalysed by penicillin G amidase: AOA12_00685.
  Penicillin <=> Penicilloic acid. Penicillin + H2O <=> Penicilloic acid (R06363, EC 3.5.2.6). Catalysed by beta-lactamase class A: AOA12_18635.
  Fe-coproporphyrin III <=> Coproporphyrin III. Fe-coproporphyrin III + 2 H+ <=> Coproporphyrin III + Fe2+ (R11329, EC 4.99.1.9). Catalysed by protoporphyrin/coproporphyrin ferrochelatase: AOA12_07495.
  Aminofructose 6-phosphate <=> Iminoerythrose 4-phosphate. Aminofructose 6-phosphate + D-Ribose 5-phosphate <=> Iminoerythrose 4-phosphate + Sedoheptulose 7-phosphate (R06590, EC 2.2.1.1). Catalysed by transketolase: AOA12_12865.
  Cadaverine <=> 5-Aminopentanal. Cadaverine + H2O + Oxygen <=> 5-Aminopentanal + Ammonia + Hydrogen peroxide (R06740, EC 1.4.3.21). Catalysed by primary-amine oxidase: AOA12_05855.
  AMP <=> ADP. ATP + AMP <=> 2 ADP (R00127, EC 2.7.4.3). Catalysed by adenylate kinase: AOA12_03460.
  IMP <=> 1-(5'-Phosphoribosyl)-5-formamido-4-imidazolecarboxamide. IMP + H2O <=> 1-(5'-Phosphoribosyl)-5-formamido-4-imidazolecarboxamide (R01127, EC 3.5.4.10). Catalysed by phosphoribosylaminoimidazolecarboxamide formyltransferase / IMP cyclohydrolase: purH (AOA12_04380).
  IMP <=> Xanthosine 5'-phosphate. IMP + NAD+ + H2O <=> Xanthosine 5'-phosphate + NADH + H+ (R01130, EC 1.1.1.205). Catalysed by IMP dehydrogenase: AOA12_04095, AOA12_04105.
  Xanthosine 5'-phosphate <=> Xanthine. Xanthosine 5'-phosphate + Diphosphate <=> Xanthine + 5-Phospho-alpha-D-ribose 1-diphosphate (R02142, EC 2.4.2.8). Catalysed by hypoxanthine phosphoribosyltransferase: AOA12_19815.
  Xanthosine 5'-phosphate <=> Xanthosine. Xanthosine 5'-phosphate + H2O <=> Xanthosine + Orthophosphate (R02719, EC 3.1.3.5). Catalysed by 5'-nucleotidase: AOA12_18720.
  Xanthosine <=> Xanthine. Xanthosine + Orthophosphate <=> Xanthine + alpha-D-Ribose 1-phosphate (R02297, EC 2.4.2.1). Catalysed by purine-nucleoside phosphorylase: AOA12_05335.
  Sulfate <=> Adenylyl sulfate. ATP + Sulfate <=> Diphosphate + Adenylyl sulfate (R00529, EC 2.7.7.4). Catalysed by sulfate adenylyltransferase subunit 1: AOA12_02145; sulfate adenylyltransferase subunit 2: AOA12_02150.
  N-Acetylornithine <=> L-Ornithine. N-Acetylornithine + H2O <=> Acetate + L-Ornithine (R00669, EC 3.5.1.16). Catalysed by acetylornithine deacetylase: AOA12_05695.
  (S)-Lactate <=> Pyruvate. (S)-Lactate + NAD+ <=> Pyruvate + NADH + H+ (R00703, EC 1.1.1.27). Catalysed by L-lactate dehydrogenase: AOA12_19580.
  Ethanol <=> Acetaldehyde. Ethanol + NAD+ <=> Acetaldehyde + NADH + H+ (R00754, EC 1.1.1.1). Catalysed by S-(hydroxymethyl)glutathione dehydrogenase / alcohol dehydrogenase: AOA12_02660, AOA12_04870, AOA12_05035, AOA12_15250; alcohol dehydrogenase, propanol-preferring: AOA12_01610, AOA12_23165.
  5-Phosphoribosylamine <=> 5-Phospho-alpha-D-ribose 1-diphosphate. 5-Phosphoribosylamine + Diphosphate + L-Glutamate <=> L-Glutamine + 5-Phospho-alpha-D-ribose 1-diphosphate + H2O (R01072, EC 2.4.2.14). Catalysed by amidophosphoribosyltransferase: AOA12_20530.
  L-Leucine <=> 4-Methyl-2-oxopentanoate. L-Leucine + 2-Oxoglutarate <=> 4-Methyl-2-oxopentanoate + L-Glutamate (R01090, EC 2.6.1.42). Catalysed by branched-chain amino acid aminotransferase: AOA12_09090.
  Butanoyl-CoA <=> Crotonoyl-CoA. Butanoyl-CoA + FAD <=> FADH2 + Crotonoyl-CoA (R01175, EC 1.3.3.6, 1.3.8.7). Catalysed by acyl-CoA oxidase: AOA12_21195; acyl-CoA dehydrogenase: AOA12_17680, AOA12_17935, AOA12_19120, AOA12_21080.
  alpha-D-Glucose <=> beta-D-Glucose (R01602, EC 5.1.3.3). Catalysed by aldose 1-epimerase: AOA12_16070, AOA12_20480.
  beta-D-Glucose <=> beta-D-Glucose 6-phosphate. ATP + beta-D-Glucose <=> ADP + beta-D-Glucose 6-phosphate (R01600, EC 2.7.1.2). Catalysed by glucokinase: AOA12_18735; glucokinase: AOA12_04440.
  beta-D-Glucose <=> beta-D-Glucose 6-phosphate. Polyphosphate + beta-D-Glucose <=> Polyphosphate + beta-D-Glucose 6-phosphate (R02187, EC 2.7.1.63). Catalysed by polyphosphate glucokinase: AOA12_11325.
  Apo-[acyl-carrier protein] <=> Acyl-carrier protein. CoA + Apo-[acyl-carrier protein] <=> Adenosine 3',5'-bisphosphate + Acyl-carrier protein (R01625, EC 2.7.8.7). Catalysed by holo-[acyl-carrier protein] synthase: AOA12_04015.
  alpha-D-Glucose <=> alpha-D-Glucose 6-phosphate. ATP + alpha-D-Glucose <=> ADP + alpha-D-Glucose 6-phosphate (R01786, EC 2.7.1.2). Catalysed by glucokinase: AOA12_18735; glucokinase: AOA12_04440.
  (S)-3-Hydroxybutanoyl-CoA <=> Acetoacetyl-CoA. (S)-3-Hydroxybutanoyl-CoA + NAD+ <=> Acetoacetyl-CoA + NADH + H+ (R01975, EC 1.1.1.35). Catalysed by 3-hydroxyacyl-CoA dehydrogenase / enoyl-CoA hydratase / 3-hydroxybutyryl-CoA epimerase: AOA12_18075, AOA12_19025.
  alpha-D-Glucose <=> alpha-D-Glucose 6-phosphate. Polyphosphate + alpha-D-Glucose <=> Polyphosphate + alpha-D-Glucose 6-phosphate (R02189, EC 2.7.1.63). Catalysed by polyphosphate glucokinase: AOA12_11325.
  N-Acetylornithine <=> N-Acetyl-L-glutamate 5-semialdehyde. N-Acetylornithine + 2-Oxoglutarate <=> N-Acetyl-L-glutamate 5-semialdehyde + L-Glutamate (R02283, EC 2.6.1.11). Catalysed by acetylornithine/N-succinyldiaminopimelate aminotransferase: AOA12_14205.
  Prunasin <=> Mandelonitrile. Prunasin + H2O <=> Mandelonitrile + D-Glucose (R02558, EC 3.2.1.21). Catalysed by beta-glucosidase: AOA12_20650.
  (R,R)-Butane-2,3-diol <=> (R)-Acetoin. (R,R)-Butane-2,3-diol + NAD+ <=> (R)-Acetoin + NADH + H+ (R02946, EC 1.1.1.4). Catalysed by (R,R)-butanediol dehydrogenase / meso-butanediol dehydrogenase / diacetyl reductase: AOA12_17595, AOA12_18425, AOA12_18460; meso-butanediol dehydrogenase / (S,S)-butanediol dehydrogenase / diacetyl reductase: AOA12_11915, AOA12_17590.
  Prunasin <=> Amygdalin. Prunasin + D-Glucose <=> Amygdalin + H2O (R02985, EC 3.2.1.21). Catalysed by beta-glucosidase: AOA12_20650.
  (S)-3-Hydroxybutanoyl-CoA <=> Crotonoyl-CoA. (S)-3-Hydroxybutanoyl-CoA <=> Crotonoyl-CoA + H2O (R03026, EC 4.2.1.17). Catalysed by enoyl-CoA hydratase: AOA12_02830, AOA12_17990, AOA12_19065; 3-hydroxyacyl-CoA dehydrogenase / enoyl-CoA hydratase / 3-hydroxybutyryl-CoA epimerase: AOA12_18075, AOA12_19025.
  (S)-2-Methylbutanoyl-CoA <=> 2-Methylbut-2-enoyl-CoA. (S)-2-Methylbutanoyl-CoA + Acceptor <=> 2-Methylbut-2-enoyl-CoA + Reduced acceptor (R03172, EC 1.3.8.5, 1.3.8.7). Catalysed by acyl-CoA dehydrogenase: AOA12_17680, AOA12_17935, AOA12_19120, AOA12_21080; short-chain 2-methylacyl-CoA dehydrogenase: AOA12_01415.
  Links (S)-2-Methylbutanoyl-CoA and CoA. (S)-2-Methylbutanoyl-CoA + Enzyme N6-(dihydrolipoyl)lysine <=> CoA + [Dihydrolipoyllysine-residue (2-methylpropanoyl)transferase] S-(2-methylbutanoyl)dihydrolipoyllysine (R03174, EC 2.3.1.168). Catalysed by 2-oxoisovalerate dehydrogenase E2 component (dihydrolipoyl transacylase): AOA12_01870, AOA12_12610.
  (S,S)-Butane-2,3-diol <=> (S)-Acetoin. (S,S)-Butane-2,3-diol + NAD+ <=> (S)-Acetoin + NADH + H+ (R03707, EC 1.1.1.76). Catalysed by meso-butanediol dehydrogenase / (S,S)-butanediol dehydrogenase / diacetyl reductase: AOA12_11915, AOA12_17590.
  5-Phosphoribosylamine <=> 5'-Phosphoribosylglycinamide. ATP + 5-Phosphoribosylamine + Glycine <=> ADP + Orthophosphate + 5'-Phosphoribosylglycinamide (R04144, EC 6.3.4.13). Catalysed by phosphoribosylamine---glycine ligase: AOA12_20595.
  5'-Phosphoribosylglycinamide <=> 5'-Phosphoribosyl-N-formylglycinamide. 10-Formyltetrahydrofolate + 5'-Phosphoribosylglycinamide <=> Tetrahydrofolate + 5'-Phosphoribosyl-N-formylglycinamide (R04325, EC 2.1.2.2). Catalysed by phosphoribosylglycinamide formyltransferase 1: AOA12_04375.
  5'-Phosphoribosyl-N-formylglycinamide <=> 2-(Formamido)-N1-(5'-phosphoribosyl)acetamidine. ATP + 5'-Phosphoribosyl-N-formylglycinamide + L-Glutamine + H2O <=> ADP + Orthophosphate + 2-(Formamido)-N1-(5'-phosphoribosyl)acetamidine + L-Glutamate (R04463, EC 6.3.5.3). Catalysed by phosphoribosylformylglycinamidine synthase subunit PurS: AOA12_20655; phosphoribosylformylglycinamidine synthase subunit PurQ / glutaminase: AOA12_20660; phosphoribosylformylglycinamidine synthase subunit PurL: AOA12_00795.
  2-(Formamido)-N1-(5'-phosphoribosyl)acetamidine <=> Aminoimidazole ribotide. ATP + 2-(Formamido)-N1-(5'-phosphoribosyl)acetamidine <=> ADP + Orthophosphate + Aminoimidazole ribotide (R04208, EC 6.3.3.1). Catalysed by phosphoribosylformylglycinamidine cyclo-ligase: AOA12_20535.
  Aminoimidazole ribotide <=> 5-Carboxyamino-1-(5-phospho-D-ribosyl)imidazole. ATP + Aminoimidazole ribotide + HCO3- <=> ADP + Orthophosphate + 5-Carboxyamino-1-(5-phospho-D-ribosyl)imidazole (R07404, EC 6.3.4.18). Catalysed by 5-(carboxyamino)imidazole ribonucleotide synthase: AOA12_05405.
  5-Carboxyamino-1-(5-phospho-D-ribosyl)imidazole <=> 1-(5-Phospho-D-ribosyl)-5-amino-4-imidazolecarboxylate (R07405, EC 5.4.99.18). Catalysed by 5-(carboxyamino)imidazole ribonucleotide mutase: AOA12_05410.
  1-(5-Phospho-D-ribosyl)-5-amino-4-imidazolecarboxylate <=> 1-(5'-Phosphoribosyl)-5-amino-4-(N-succinocarboxamide)-imidazole. ATP + 1-(5-Phospho-D-ribosyl)-5-amino-4-imidazolecarboxylate + L-Aspartate <=> ADP + Orthophosphate + 1-(5'-Phosphoribosyl)-5-amino-4-(N-succinocarboxamide)-imidazole (R04591, EC 6.3.2.6). Catalysed by phosphoribosylaminoimidazole-succinocarboxamide synthase: AOA12_20640.
  1-(5'-Phosphoribosyl)-5-amino-4-(N-succinocarboxamide)-imidazole <=> 1-(5'-Phosphoribosyl)-5-amino-4-imidazolecarboxamide. 1-(5'-Phosphoribosyl)-5-amino-4-(N-succinocarboxamide)-imidazole <=> Fumarate + 1-(5'-Phosphoribosyl)-5-amino-4-imidazolecarboxamide (R04559, EC 4.3.2.2). Catalysed by adenylosuccinate lyase: AOA12_01825.
  1-(5'-Phosphoribosyl)-5-amino-4-imidazolecarboxamide <=> 1-(5'-Phosphoribosyl)-5-formamido-4-imidazolecarboxamide. 10-Formyltetrahydrofolate + 1-(5'-Phosphoribosyl)-5-amino-4-imidazolecarboxamide <=> Tetrahydrofolate + 1-(5'-Phosphoribosyl)-5-formamido-4-imidazolecarboxamide (R04560, EC 2.1.2.3). Catalysed by phosphoribosylaminoimidazolecarboxamide formyltransferase / IMP cyclohydrolase: purH.
  (2S,3S)-3-Hydroxy-2-methylbutanoyl-CoA <=> 2-Methylacetoacetyl-CoA. (2S,3S)-3-Hydroxy-2-methylbutanoyl-CoA + NAD+ <=> 2-Methylacetoacetyl-CoA + NADH + H+ (R04203, EC 1.1.1.35). Catalysed by 3-hydroxyacyl-CoA dehydrogenase / enoyl-CoA hydratase / 3-hydroxybutyryl-CoA epimerase: AOA12_18075, AOA12_19025.
  (2S,3S)-3-Hydroxy-2-methylbutanoyl-CoA <=> 2-Methylbut-2-enoyl-CoA. (2S,3S)-3-Hydroxy-2-methylbutanoyl-CoA <=> 2-Methylbut-2-enoyl-CoA + H2O (R04204, EC 4.2.1.17). Catalysed by enoyl-CoA hydratase: AOA12_02830, AOA12_17990, AOA12_19065; 3-hydroxyacyl-CoA dehydrogenase / enoyl-CoA hydratase / 3-hydroxybutyryl-CoA epimerase: AOA12_18075, AOA12_19025.
  2-Octaprenyl-6-methoxy-1,4-benzoquinone <=> 2-Octaprenyl-3-methyl-6-methoxy-1,4-benzoquinone. 2-Octaprenyl-6-methoxy-1,4-benzoquinone + S-Adenosyl-L-methionine <=> 2-Octaprenyl-3-methyl-6-methoxy-1,4-benzoquinone + S-Adenosyl-L-homocysteine (R04990). Catalysed by demethylmenaquinone methyltransferase / 2-methoxy-6-polyprenyl-1,4-benzoquinol methylase: AOA12_16800.
  meso-2,3-Butanediol <=> (S)-Acetoin. meso-2,3-Butanediol + NAD+ <=> (S)-Acetoin + NADH + H+ (R10504, EC 1.1.1.-). Catalysed by (R,R)-butanediol dehydrogenase / meso-butanediol dehydrogenase / diacetyl reductase: AOA12_17595, AOA12_18425, AOA12_18460.
  meso-2,3-Butanediol <=> (R)-Acetoin. meso-2,3-Butanediol + NAD+ <=> (R)-Acetoin + NADH + H+ (R10505, EC 1.1.1.-). Catalysed by meso-butanediol dehydrogenase / (S,S)-butanediol dehydrogenase / diacetyl reductase: AOA12_11915, AOA12_17590.
  Very-long-chain acyl-CoA <=> Very-long-chain alpha-carboxyacyl-CoA. ATP + Very-long-chain acyl-CoA + HCO3- <=> ADP + Orthophosphate + Very-long-chain alpha-carboxyacyl-CoA (R13256, EC 6.4.1.-). Catalysed by acetyl-CoA/propionyl-CoA/long-chain acyl-CoA carboxylase, biotin carboxylase, biotin carboxyl carrier protein: AOA12_05355, AOA12_13010; propionyl-CoA/long-chain acyl-CoA carboxylase carboxyl transferase subunit: AOA12_05390.
  Bilirubin <=> Biliverdin. Bilirubin + Oxidised coenzyme F420-(gamma-Glu)n <=> Biliverdin + Reduced coenzyme F420-(gamma-Glu)n (R12481, EC 1.3.98.-). Catalysed by F420H(2)-dependent biliverdin reductase: AOA12_14255.
  Links Sinigrin and Sinigrin-6-phosphate. Sinigrin + Protein N(pi)-phospho-L-histidine <=> Sinigrin-6-phosphate + Protein histidine (R13791, EC 2.7.1.-). Catalysed by beta-glucoside PTS system EIICBA component: AOA12_05785, AOA12_17470.
  UDP-glucose <=> D-Glucose 1-phosphate. UTP + D-Glucose 1-phosphate <=> Diphosphate + UDP-glucose (R00289, EC 2.7.7.9). Catalysed by UTP--glucose-1-phosphate uridylyltransferase: AOA12_03890, AOA12_07140.
  D-Fructose <=> D-Fructose 6-phosphate. ATP + D-Fructose <=> ADP + D-Fructose 6-phosphate (R00760, EC 2.7.1.4). Catalysed by fructokinase: AOA12_17575.
  Sucrose <=> D-Fructose. Sucrose + H2O <=> D-Fructose + D-Glucose (R00801, EC 3.2.1.20, 3.2.1.26). Catalysed by alpha-glucosidase: AOA12_20600, AOA12_20910; beta-fructofuranosidase: AOA12_07040.
  UDP-glucose <=> alpha,alpha'-Trehalose 6-phosphate. UDP-glucose + alpha-D-Glucose 6-phosphate <=> UDP + alpha,alpha'-Trehalose 6-phosphate (R02737, EC 2.4.1.15). Catalysed by trehalose 6-phosphate synthase: AOA12_09040.
  alpha,alpha'-Trehalose 6-phosphate <=> alpha,alpha-Trehalose. alpha,alpha'-Trehalose 6-phosphate + H2O <=> alpha,alpha-Trehalose + Orthophosphate (R02778, EC 3.1.3.12). Catalysed by trehalose 6-phosphate phosphatase: AOA12_09045.
  (S)-3-Methyl-2-oxopentanoic acid + Enzyme N6-(lipoyl)lysine <=> [Dihydrolipoyllysine-residue (2-methylpropanoyl)transferase] S-(2-methylbutanoyl)dihydrolipoyllysine + CO2 (R04225, EC 1.2.4.4). Catalysed by 2-oxoisovalerate dehydrogenase E1 component subunit alpha: AOA12_01860, AOA12_12620; 2-oxoisovalerate dehydrogenase E1 component subunit beta: AOA12_01865, AOA12_12615; 2-oxoisovalerate dehydrogenase E1 component: AOA12_18375.
  Prephytoene diphosphate <=> all-trans-Phytoene + Diphosphate (R07270, EC 2.5.1.32). Catalysed by 15-cis-phytoene synthase: AOA12_00330.
  Enzyme N6-(dihydrolipoyl)lysine + NAD+ <=> Enzyme N6-(lipoyl)lysine + NADH + H+ (R07618, EC 1.8.1.4). Catalysed by dihydrolipoyl dehydrogenase: AOA12_11250, AOA12_13345.
  Sinigrin-6-phosphate + H2O <=> Allyl isothiocyanate + Sulfate + D-Glucose 6-phosphate (R13792, EC 3.2.1.86). Catalysed by 6-phospho-beta-glucosidase: AOA12_05790.

The pathway described above: Biosynthesis of secondary metabolites - Microbacterium sp. No. 7
KEGG pathway mio01110

[Modules complete in this genome]
  Valine/isoleucine biosynthesis, pyruvate => valine / 2-oxobutanoate => isoleucine (M00019)
  Cysteine biosynthesis, serine => cysteine (M00021)
  Riboflavin biosynthesis, plants and bacteria, GTP => riboflavin/FMN/FAD (M00125)
  C10-C20 isoprenoid biosynthesis, bacteria (M00364)
  C10-C20 isoprenoid biosynthesis, archaea (M00365)
  Histidine biosynthesis, PRPP => histidine (M00026)
  Glyoxylate cycle (M00012)
  Threonine biosynthesis, aspartate => homoserine => threonine (M00018)
  C5 isoprenoid biosynthesis, mevalonate pathway (M00095)
  C5 isoprenoid biosynthesis, non-mevalonate pathway (M00096)
  Leucine biosynthesis, 2-oxoisovalerate => 2-oxoisocaproate (M00432)
  Siroheme biosynthesis, glutamyl-tRNA => siroheme (M00846)
  dTDP-L-Rha biosynthesis, Glc-1P => dTDP-L-Rha (M00793)
  Ornithine-ammonia cycle (M00978)

[Related pathways]
  Glycolysis / Gluconeogenesis; Citrate cycle (TCA cycle); Pentose phosphate pathway; Ascorbate and aldarate metabolism; Mycolic acid biosynthesis; Ubiquinone and other terpenoid-quinone biosynthesis; Arginine biosynthesis; Purine metabolism; Alanine, aspartate and glutamate metabolism; Glycine, serine and threonine metabolism; Monobactam biosynthesis; Cysteine and methionine metabolism; Valine, leucine and isoleucine degradation; Valine, leucine and isoleucine biosynthesis; Lysine biosynthesis; Penicillin and cephalosporin biosynthesis; Carbapenem biosynthesis; Histidine metabolism; Tryptophan metabolism; Phenylalanine, tyrosine and tryptophan biosynthesis; Novobiocin biosynthesis; Cyanoamino acid metabolism; Starch and sucrose metabolism; Streptomycin biosynthesis; Polyketide sugar unit biosynthesis; Acarbose and validamycin biosynthesis; Glycerophospholipid metabolism; alpha-Linolenic acid metabolism; Glyoxylate and dicarboxylate metabolism; Butanoate metabolism; Riboflavin metabolism; Pantothenate and CoA biosynthesis; Porphyrin metabolism; Terpenoid backbone biosynthesis; Carotenoid biosynthesis; Biosynthesis of various other secondary metabolites; Biosynthesis of various plant secondary metabolites; Biosynthesis of siderophore group nonribosomal peptides; Biosynthesis of enediyne antibiotics
